One subsystem of AGORA 1.03 Weissella cibaria KACC 11862, a genome-scale metabolic model of Weissella cibaria KACC 11862: 20 reactions and 10 genes.

1. S-adenosylmethione:2-demthylmenaquinone methyltransferase (menaquinone 8)
   2-Demethylmenaquinone 8 + S-Adenosyl-L-methionine ⇌ S-Adenosyl-L-homocysteine + H+ + Menaquinone 8  (cytosol)
   Genes: g.28337.CDS.1811

2. 2-heptaprenyl-1,4-naphthoquinone methyltransferase (EC 2.1.1.163)
   S-Adenosyl-L-methionine + Demethylphylloquinone ⇌ S-Adenosyl-L-homocysteine + H+ + phylloquinone  (cytosol)
   Genes: g.28337.CDS.1811

3. Hydroxybenzoate octaprenyltransferase, EC 2.5.1.39
   4-hydroxybenzoate + all-trans-Octaprenyl diphosphate → 3-Octaprenyl-4-hydroxybenzoate + Diphosphate  (cytosol)
   Genes: unknown gene

4. Octaprenyl-hydroxybenzoate decarboxylase, EC 4.1.1.98
   3-Octaprenyl-4-hydroxybenzoate + H+ → 2-Octaprenylphenol + CO2  (cytosol)
   Genes: unknown gene

5. 2-Octaprenylphenol hydroxylase (anaerobic)
   2-Octaprenylphenol + 2 ATP + 3 H2O + NAD+ → 2-Octaprenyl-6-hydroxyphenol + 2 ADP + 3 H+ + NADH + 2 phosphate  (cytosol)

6. 2-octaprenyl-6-hydroxyphenol methylase, EC 2.1.1.222
   2-Octaprenyl-6-hydroxyphenol + S-Adenosyl-L-methionine → 2-Octaprenyl-6-methoxyphenol + S-Adenosyl-L-homocysteine + H+  (cytosol)
   Genes: unknown gene

7. 2-octaprenyl-6-methoxyphenol hydroxylase (anaerobic)
   2-Octaprenyl-6-methoxyphenol + 2 ATP + 3 H2O + NAD+ → 2-Octaprenyl-6-methoxy-1,4-benzoquinol + 2 ADP + 3 H+ + NADH + 2 phosphate  (cytosol)

8. 2-Octaprenyl-6-methoxy-benzoquinol methylase, EC 2.1.1.201
   2-Octaprenyl-6-methoxy-1,4-benzoquinol + S-Adenosyl-L-methionine → 2-Octaprenyl-3-methyl-6-methoxy- 1,4-benzoquinol + S-Adenosyl-L-homocysteine + H+  (cytosol)
   Genes: 911104.3.peg.1925

9. 2-Octaprenyl-3-methyl-6-methoxy-1,4-benzoquinol hydroxylase (anaerobic)
   2-Octaprenyl-3-methyl-6-methoxy- 1,4-benzoquinol + 2 ATP + 3 H2O + NAD+ → 2-Octaprenyl-3-methyl-5-hydroxy-6-methoxy-1,4-benzoquinol + 2 ADP + 3 H+ + NADH + 2 phosphate  (cytosol)

10. 3-Dimethylubiquinonol 3-methyltransferase, EC 2.1.1.64
   2-Octaprenyl-3-methyl-5-hydroxy-6-methoxy-1,4-benzoquinol + S-Adenosyl-L-methionine → S-Adenosyl-L-homocysteine + H+ + Ubiquinol-8  (cytosol)

11. isochorismate synthase, EC 5.4.4.2
   chorismate ⇌ Isochorismate  (cytosol)
   Genes: 911104.3.peg.1959

12. 2-succinyl-5-enolpyruvyl-6-hydroxy-3-cyclohexene-1-carboxylic-acid synthase
   2-Oxoglutarate + H+ + Isochorismate → 2-Succinyl-5-enolpyruvyl-6-hydroxy-3-cyclohexene-1-carboxylate + CO2  (cytosol)
   Genes: 911104.3.peg.1958

13. 2-succinyl-6-hydroxy-2,4-cyclohexadiene-1-carboxylate synthase, EC 4.2.99.20
   2-Succinyl-5-enolpyruvyl-6-hydroxy-3-cyclohexene-1-carboxylate → 2-Succinyl-6-hydroxy-2,4-cyclohexadiene-1-carboxylate + pyruvate  (cytosol)
   Genes: 911104.3.peg.1957

14. O-succinylbenzoate-CoA synthase, EC 4.2.1.113
   2-Succinyl-6-hydroxy-2,4-cyclohexadiene-1-carboxylate → H2O + o-Succinylbenzoate  (cytosol)
   Genes: 911104.3.peg.1956

15. o-succinylbenzoate-CoA ligase, EC 6.2.1.26
   ATP + CoA + o-Succinylbenzoate → AMP + Diphosphate + O-Succinylbenzoyl-CoA  (cytosol)
   Genes: 911104.3.peg.1921

16. 1,4-dihydroxy-2-naphthoyl-CoA synthase
   H+ + O-Succinylbenzoyl-CoA → 1,4-Dihydroxy-2-naphthoyl-CoA + H2O  (cytosol)
   Genes: 911104.3.peg.1922

17. 1,4-dihydroxy-2-naphthoyl-CoA hydrolase
   1,4-Dihydroxy-2-naphthoyl-CoA + H2O → CoA + 1,4-Dihydroxy-2-naphthoate + H+  (cytosol)
   Genes: 911104.3.peg.1923

18. 1,4-dihydroxy-2-naphthoate octaprenyltransferase, EC 2.5.1.74
   1,4-Dihydroxy-2-naphthoate + H+ + all-trans-Octaprenyl diphosphate → 2-Demethylmenaquinol 8 + CO2 + Diphosphate  (cytosol)
   Genes: unknown gene

19. S-adenosylmethione:2-demthylmenaquinole methyltransferase (menaquinone 8), EC 2.1.1.163
   2-Demethylmenaquinol 8 + S-Adenosyl-L-methionine → S-Adenosyl-L-homocysteine + H+ + Menaquinol 8  (cytosol)
   Genes: 911104.3.peg.1925

20. naphthoate synthase, EC 4.1.3.36
   O-Succinylbenzoyl-CoA → CoA + 1,4-Dihydroxy-2-naphthoate  (cytosol)
   Genes: g.28337.CDS.1461

Subsystem: Ubiquinone and other terpenoid-quinone biosynthesis